# De Novo Triacylglycerol Biosynthesis TG(15:0/18:4(6Z,9Z,12Z,15Z)/16:0) (SMP0017485, PW018360)

Organism: Homo sapiens
Category: Metabolite Pathway / Metabolic

## Summary
A triglyceride (TG, triacylglycerol, TAG, or triacylglyceride) is an ester derived from glycerol and three fatty acids. Triglycerides are the main constituents of body fat in humans and other animals, as well as vegetable fat. They are also present in the blood to enable the bidirectional transference of adipose fat and blood glucose from the liver, and are a major component of human skin oils. (Wikipedia) De novo biosynthesis of triglycerides is also known as the phosphatidic acid pathway, and it is mainly associated with the liver and adipose tissue. All membrane-localized enzymes are coloured dark green in the image. First, dihydroxyacetone phosphate (or glycerone phosphate) from glycolysis is used by the cytosolic enzyme glycerol-3-phosphate dehydrogenase [NAD(+)] to synthesize sn-glycerol 3-phosphate. Second, the mitochondrial outer membrane enzyme glycerol-3-phosphate acyltransferase esterifies an acyl-group to the sn-1 position of sn-glycerol 3-phosphate to form 1-acyl-sn-glycerol 3-phosphate (lysophosphatidic acid or LPA). The next three steps are localized to the endoplasmic reticulum membrane. The enzyme 1-acyl-sn-glycerol-3-phosphate acyltransferase converts LPA into phosphatidic acid (1,2-diacyl-sn-glycerol 3-phosphate) by esterifying an acyl-group to the sn-2 position of the glycerol backbone. Next, magnesium-dependent phosphatidate phosphatase catalyzes the conversion of phosphatidic acid into diacylglycerol. Last, the enzyme diacylglycerol O-acyltransferase synthesizes triacylglycerol from diacylglycerol and a fatty acyl-CoA.

## Reactions and transport
1. NADH + Dihydroxyacetone phosphate + Hydrogen Ion => NAD + Glycerol 3-phosphate; catalysed by Glycerol-3-phosphate dehydrogenase [NAD(+)], cytoplasmic (GPD1)
2. Pentadecanoyl-CoA + Glycerol 3-phosphate => Coenzyme A + LPA(15:0/0:0); catalysed by Glycerol-3-phosphate acyltransferase 1, mitochondrial (GPAM)
3. LPA(15:0/0:0) + Stearidonoyl-CoA => Coenzyme A + PA(15:0/18:4(6Z,9Z,12Z,15Z)); catalysed by 1-acyl-sn-glycerol-3-phosphate acyltransferase alpha (AGPAT1)
4. Water + PA(15:0/18:4(6Z,9Z,12Z,15Z)) => DG(15:0/18:4(6Z,9Z,12Z,15Z)/0:0) + Phosphate; catalysed by Phosphatidate phosphatase LPIN1 (LPIN1)
5. Palmityl-CoA + DG(15:0/18:4(6Z,9Z,12Z,15Z)/0:0) => Coenzyme A + TG(15:0/18:4(6Z,9Z,12Z,15Z)/16:0); catalysed by Diacylglycerol O-acyltransferase 1 (DGAT1)

## Linked pathways
Glycolysis via Dihydroxyacetone phosphate

## Proteins
Glycerol-3-phosphate acyltransferase 1, mitochondrial (GPAM, Q9HCL2); Glycerol-3-phosphate dehydrogenase [NAD(+)], cytoplasmic (GPD1, P21695); 1-acyl-sn-glycerol-3-phosphate acyltransferase alpha (AGPAT1, Q99943); Diacylglycerol O-acyltransferase 1 (DGAT1, O75907); Phosphatidate phosphatase LPIN1 (LPIN1, Q14693)

## Metabolites
Coenzyme A; DG(15:0/18:4(6Z,9Z,12Z,15Z)/0:0); Dihydroxyacetone phosphate; Glycerol 3-phosphate; Hydrogen Ion; LPA(15:0/0:0); NAD; NADH; PA(15:0/18:4(6Z,9Z,12Z,15Z)); Palmityl-CoA; Pentadecanoyl-CoA; Phosphate; Stearidonoyl-CoA; TG(15:0/18:4(6Z,9Z,12Z,15Z)/16:0); Water

## References
PMID 18238778, PMID 21873652, PMID 16214399, PMID 8944226, PMID 24549054, PMID 7772607, PMID 14702039, PMID 17974005